S1SBMLmodel (MolecularBioinformatics/NAD-GSMM): Leucine degradation
Organism: Homo sapiens
5 reactions and 9 genes.

1. LEUTAm L-Leucine + 2-Oxoglutarate --> 4-Methyl-2-oxopentanoate + L-Glutamate (LEUTAm), EC 2.6.1.42
   2-Oxoglutarate + L-Leucine <=> 4-Methyl-2-oxopentanoate + L-Glutamate  (unknownCompartment2)
   Genes: BCAT2

2. OIVD1m 4-Methyl-2-oxopentanoate + NAD+ + CoA -> NADH + CO2 + 3-Methylbutanoyl-CoA (OIVD1m), EC 1.2.4.4, 2.3.1.168, 1.8.1.4
   4-Methyl-2-oxopentanoate + CoA + NAD => CO2 + 3-Methylbutanoyl-CoA + NADH  (unknownCompartment2)
   Genes: BCKDHA and BCKDHB and DBT and DLD

3. r0655 3-Methylbutanoyl-CoA + Q --> 3-Methylcrotonyl-CoA + QH2 (r0655), EC 1.3.8.4
   3-Methylbutanoyl-CoA + Ubiquinone => 3-Methylcrotonyl-CoA + Ubiquinol  (unknownCompartment2)
   Genes: IVD

4. MCCCrm ATP + 3-Methylcrotonyl-CoA + HCO3 ---> ADP + Orthophosphate + 3-Methylglutaconyl-CoA (MCCCrm), EC 6.4.1.4
   3-Methylcrotonyl-CoA + ATP + HCO3- => 3-Methylglutaconyl-CoA + ADP + H + Orthophosphate  (unknownCompartment2)
   Genes: MCCC1 and MCCC2

5. MGCHrm 3-Methylglutaconyl-CoA + H2O --> (S)-3-Hydroxy-3-methylglutaryl-CoA (MGCHrm), EC 4.2.1.18
   3-Methylglutaconyl-CoA + H2O <=> (S)-3-Hydroxy-3-methylglutaryl-CoA  (unknownCompartment2)
   Genes: AUH